Pentose phosphate pathway in Salmonella enterica subsp enterica serovar Enteritidis str 78 1757
Subsystem of AGORA2 Salmonella enterica subsp enterica serovar Enteritidis str 78 1757, a genome-scale metabolic model of Salmonella enterica subsp enterica serovar Enteritidis str 78 1757, version 2.01. It holds 28 reactions and 30 genes.

reaction | equation | compartment | EC | gene rule | PMID
5-dehydro-D-gluconate reductase | 5-Dehydro-D-gluconate + H+ + NADPH <=> D-gluconate + NADP+ | cytosol | 1.1.1.69 | SEEE1757_RS35470 or SEEE1757_RS40725 | -
gluconokinase | ATP + D-gluconate => 6-Phospho-D-gluconate + ADP + H+ | cytosol | 2.7.1.12 | SEEE1757_RS41935 or SEEE1757_RS40735 | -
6-phosphogluconate dehydratase | 6-Phospho-D-gluconate => 2-Dehydro-3-deoxy-D-gluconate 6-phosphate + H2O | cytosol | 4.2.1.12 | 926036.3.2158_2.peg | -
2-dehydro-3-deoxy-phosphogluconate aldolase | 2-Dehydro-3-deoxy-D-gluconate 6-phosphate => Glyceraldehyde 3-phosphate + Pyruvate | cytosol | 4.1.2.14 | - | -
Transaldolase | Glyceraldehyde 3-phosphate + Sedoheptulose 7-phosphate <=> D-Erythrose 4-phosphate + D-Fructose 6-phosphate | cytosol | 2.2.1.2 | 926036.3.4093_41.peg or 926036.3.609_41.peg | -
Sedoheptulose 1,7-bisphosphate D-glyceraldehyde-3-phosphate-lyase | Sedoheptulose 1,7-bisphosphate <=> Dihydroxyacetone phosphate + D-Erythrose 4-phosphate | cytosol | 4.1.2.13 | SEEE1757_RS29770 or SEEE1757_RS38750 | -
Transketolase | D-Erythrose 4-phosphate + D-xylulose 5-phosphate(2-) <=> D-Fructose 6-phosphate + Glyceraldehyde 3-phosphate | cytosol | 2.2.1.1 | 926036.3.1275_42.peg or 926036.3.408_44.peg or 926036.3.409_43.peg or 926036.3.4094_42.peg | -
Transketolase | alpha-D-Ribose 5-phosphate + D-xylulose 5-phosphate(2-) <=> Glyceraldehyde 3-phosphate + Sedoheptulose 7-phosphate | cytosol | 2.2.1.1 | 926036.3.1275_42.peg or 926036.3.408_44.peg or 926036.3.409_43.peg or 926036.3.4094_42.peg | -
ATPSedoheptulose 7-phosphate 1-phosphotransferase | ATP + Sedoheptulose 7-phosphate => ADP + H+ + Sedoheptulose 1,7-bisphosphate | cytosol | 2.7.1.11 | SEEE1757_RS24945 | -
Phosphogluconate Dehydrogenase | 6-Phospho-D-gluconate + NADP+ => CO2 + NADPH + D-ribulose 5-phosphate(2-) | cytosol | 1.1.1.351, 1.1.1.44 | 926036.3.3124_18.peg | -
Ribulose 5-Phosphate 3-Epimerase | D-ribulose 5-phosphate(2-) <=> D-xylulose 5-phosphate(2-) | cytosol | 5.1.3.1 | SEEE1757_RS41655 or SEEE1757_RS24860 | -
Ribose-5-Phosphate Isomerase | alpha-D-Ribose 5-phosphate <=> D-ribulose 5-phosphate(2-) | cytosol | 5.3.1.6 | SEEE1757_RS29745 | -
Deoxyribokinase | ATP + 2-deoxy-D-ribose => 2-deoxy-D-ribose 5-phosphate(2-) + ADP + H+ | cytosol | 2.7.1.15 | SEEE1757_RS39380 or SEEE1757_RS30630 | -
Deoxyribose-Phosphate Aldolase | 2-deoxy-D-ribose 5-phosphate(2-) => Acetaldehyde + Glyceraldehyde 3-phosphate | cytosol | 4.1.2.4 | - | -
2-Deoxy-D-Ribose 1-Phosphate 1, 5-Phosphomutase Ec:5.4.2.7 | 2-Deoxy-D-ribose 1-phosphate <=> 2-deoxy-D-ribose 5-phosphate(2-) | cytosol | 5.4.2.7 | SEEE1757_RS26920 | -
glucose 6-phosphate dehydrogenase | D-Glucose 6-phosphate + NADP+ => 6-phospho-D-glucono-1,5-lactone + H+ + NADPH | cytosol | - | SEEE1757_RS33945 | -
6-Phosphogluconolactonase | 6-phospho-D-glucono-1,5-lactone + H2O => 6-Phospho-D-gluconate + H+ | cytosol | 3.1.1.31 | 926036.3.1740_32.peg | -
Glucose dehydrogenase (ubiquinone-8 as acceptor), periplasmatic | D-glucose [periplasm] + H2O [periplasm] + Ubiquinone-8 [cytosol] => D-gluconate [periplasm] + H+ [periplasm] + Ubiquinol-8 [cytosol] | several | - | - | -
beta-D-Glucose:quinone 1-oxoreductase (menaquinone) | beta D-glucose + Menaquinone 8 <=> Gluconolactone + Menaquinol 8 | cytosol | - | 926036.3.1826_17.peg or 926036.3.3484_17.peg | -
beta-D-Glucose:quinone 1-oxoreductase (ubiquinone), irreversible | beta D-glucose + Ubiquinone-8 => Gluconolactone + Ubiquinol-8 | cytosol | - | 926036.3.1826_17.peg or 926036.3.3484_17.peg | -
L-idonate 5-dehydrogenase | 5-Dehydro-D-gluconate + H+ + NADH <=> L-Idonate + NAD+ | cytosol | 1.1.1.264 | SEEE1757_RS35460 or SEEE1757_RS40730 | -
L-indonate 5-dehydrogenase (NADP) | 5-Dehydro-D-gluconate + H+ + NADPH => L-Idonate + NADP+ | cytosol | 1.1.1.264 | SEEE1757_RS35460 or SEEE1757_RS40730 | -
Phosphopentomutase | alpha-D-Ribose 1-phosphate <=> alpha-D-Ribose 5-phosphate | cytosol | 5.4.2.-, 5.4.2.2, 5.4.2.7 | SEEE1757_RS26920 | -
Phosphoribosylpyrophosphate Synthetase | ATP + alpha-D-Ribose 5-phosphate <=> AMP + H+ + 5-Phospho-alpha-D-ribose 1-diphosphate | cytosol | 2.7.6.1 | SEEE1757_RS34570 | -
Ribokinase | ATP + D-ribose => ADP + H+ + alpha-D-Ribose 5-phosphate | cytosol | 2.7.1.15 | SEEE1757_RS39380 or SEEE1757_RS30630 | -
D-Ribulokinase | ATP + D-ribulose => ADP + H+ + D-ribulose 5-phosphate(2-) | cytosol | 2.7.1.47 | SEEE1757_RS40460 | -
L-ribulokinase (L-ribulose) | ATP + L-Ribulose => ADP + H+ + L-Ribulose 5-phosphate | cytosol | 2.7.1.16 | SEEE1757_RS40460 | -
Xylulokinase | ATP + D-xylulose => ADP + H+ + D-xylulose 5-phosphate(2-) | cytosol | 2.7.1.17 | SEEE1757_RS42535 | -